Naphthalene degradation in Staphylococcus lugdunensis HKU09-01
Subsystem of 698737.3 (emmamglass/PATHGENN), a genome-scale metabolic model of Staphylococcus lugdunensis HKU09-01. It holds 5 reactions and 5 genes.
The model file names no subsystems; reactions are grouped by the subsystem or pathway that their identifiers have in BiGG, VMH, KEGG or MetaCyc, so a group may be only a fragment of its pathway.
The model names genes by KEGG entries, such as slg:SLGD_02225. These are probably homologs, not this organism's own genes.

reaction | equation | compartment | EC | gene rule | PMID
rxn31891_c: Alcohol:Nad+ Oxidoreductase | (2-Naphthyl)methanol + NAD <=> 2-Naphthaldehyde + NADH + H+ | cytosol | 1.1.1.1 | slg:SLGD_02225 or std:SPPN_10495 or reh:H16_B1699 | -
rxn04726_c: 1-Hydroxymethylnaphthalene:Nad+ Oxidoreductase | 1-Naphthalenemethanol + NAD <=> 1-Naphthaldehyde + NADH + H+ | cytosol | 1.1.1.1 | slg:SLGD_02225 or std:SPPN_10495 or reh:H16_B1699 | -
rxn04748_c: Salicylate,Nadh:Oxygen Oxidoreductase (1-Hydroxylating,Decarboxylating) | m-Cresotic acid + NADH + O2 + 2 H+ => H2O + NAD + CO2 + 4-Methylcatechol | cytosol | 1.14.13.1 | sgv:B1H19_08400 or amr:AM1_2165 | -
rxn04724_c: Salicylate,Nadh:Oxygen Oxidoreductase (1-Hydroxylating,Decarboxylating) | 3-Methylsalicylate + NADH + O2 + 2 H+ => H2O + NAD + CO2 + 3-Methylcatechol | cytosol | 1.14.13.1 | sgv:B1H19_08400 or amr:AM1_2165 | -
rxn04745_c: Salicylate,Nadh:Oxygen Oxidoreductase (1-Hydroxylating,Decarboxylating) | 4-Hydroxymethylsalicylate + NADH + O2 + 2 H+ => 4-Hydroxymethylcatechol + H2O + NAD + CO2 | cytosol | 1.14.13.1 | sgv:B1H19_08400 or amr:AM1_2165 | -

Genes: slg:SLGD_02225, std:SPPN_10495, reh:H16_B1699, sgv:B1H19_08400, amr:AM1_2165